698955.3 (emmamglass/Gardnerella_Pangenome): Nicotinate and nicotinamide metabolism
Organism: Gardnerella vaginalis 55152
12 reactions and 12 genes.
The model file names no subsystems; reactions are grouped by the subsystem or pathway that their identifiers have in BiGG, VMH, KEGG or MetaCyc, so a group may be only a fragment of its pathway.
The model names genes by KEGG entries, such as poc:NCTC13071_01717. These are probably homologs, not this organism's own genes.

reaction | equation | compartment | EC | gene rule | PMID
NAD diphosphatase | H2O + NAD → AMP + 2 H+ + Nicotinamide ribonucleotide | cytosol | 3.6.1.22, 3.6.1.9 | poc:NCTC13071_01717 | -
Atp:Nicotinamide-Nucleotide Adenylyltransferase, Nucleus | ATP + Nicotinamide ribonucleotide ⇌ NAD + PPi | cytosol | 2.7.7.1, 2.7.7.18 | gvg:HMPREF0421_20862 or mul:MUL_3692 | -
Nicotinamide-D-ribonucleotide amidohydrolase | H2O + Nicotinamide ribonucleotide ⇌ NH3 + Nicotinate ribonucleotide | cytosol | 3.5.1.42 | gvg:HMPREF0421_20869 | -
Deamino-NAD+ nucleotidohydrolase | Deamido-NAD + H2O ⇌ Nicotinate ribonucleotide + AMP + 2 H+ | cytosol | 3.6.1.22, 3.6.1.9 | poc:NCTC13071_01717 | -
Nicotinate Phosphoribosyltransferase | PPi + Nicotinate ribonucleotide ⇌ PRPP + Niacin | cytosol | 2.4.2.11 | gvh:HMPREF9231_0401 or aaxa:NCTC10138_01451 | -
Nicotinamidase | Nicotinamide + H2O ⇌ Niacin + NH3 | cytosol | 3.5.1.19, 3.5.1.4 | tep:TepRe1_1603 | -
Atp:Nicotinamide-Nucleotide Adenylyltransferase, Nucleus | ATP + Nicotinate ribonucleotide → PPi + Deamido-NAD | cytosol | 2.7.7.1, 2.7.7.18 | gvg:HMPREF0421_20862 or mul:MUL_3692 | -
Nad(+) Synthase (Glutamine-Hydrolysing) | H2O + ATP + L-Glutamine + Deamido-NAD → NAD + PPi + AMP + L-Glutamate + 2 H+ | cytosol | 6.3.5.1 | gvg:HMPREF0421_20632 | -
Nicotinate D-ribonucleotide phosphohydrolase | H2O + Nicotinate ribonucleotide → Nicotinate D-ribonucleoside + Phosphate | cytosol | 3.1.3.5 | bih:BIP78_1623 | -
Nicotinamide ribonucleotide phosphohydrolase | H2O + Nicotinamide ribonucleotide ⇌ Phosphate + N-Ribosylnicotinamide | cytosol | 3.1.3.5 | bih:BIP78_1623 | -
N-ribosylnicotinamide ribohydrolase | N-Ribosylnicotinamide + H2O → beta-D-Ribofuranose + H+ + Nicotinamide | cytosol | 3.2.2.-, 3.2.2.1 | gvh:HMPREF9231_1032 or gvg:HMPREF0421_21146 | -
Rxnbwi-19.X | ATP + NAD ⇌ NADP + ADP + H+ | cytosol | 2.7.1.23 | gvg:HMPREF0421_20594 | -

Genes: poc:NCTC13071_01717, tep:TepRe1_1603, gvh:HMPREF9231_0401, aaxa:NCTC10138_01451, gvg:HMPREF0421_20862, mul:MUL_3692, gvg:HMPREF0421_20869, gvh:HMPREF9231_1032, gvg:HMPREF0421_21146, bih:BIP78_1623, gvg:HMPREF0421_20594, gvg:HMPREF0421_20632